Nitrogen metabolism in Mycoplasma putrefaciens KS1
Subsystem of KBase model GCF_000224105.1, a genome-scale metabolic model of Mycoplasma putrefaciens KS1. It holds 4 reactions.
The model file names no subsystems; reactions are grouped by the subsystem or pathway that their identifiers have in BiGG, VMH, KEGG or MetaCyc, so a group may be only a fragment of its pathway.

- H2O + NAD + Nitrous oxide => NADH + H+ + 2 NO in the cytosol. nitrous-oxide:NAD+ oxidoreductase (EC 1.7.1.14), no gene assigned. KEGG R02492.
- H2O + Cytochrome c3+ + NO => 2 H+ + Nitrite + Cytochrome c2+ in the cytosol. nitric-oxide:ferricytochrome-c oxidoreductase (EC 1.7.2.1), no gene assigned. KEGG R00783.
- 8 H+ + Nitrite + 6 Reducedferredoxin => 2 H2O + NH3 + 6 Oxidizedferredoxin in the cytosol. Ammonia:ferredoxin oxidoreductase (EC 1.7.7.1), no gene assigned. KEGG R00790.
- 16 ADP + 16 Phosphate + 2 NH3 + 6 H+ + 8 Oxidizedferredoxin + H2 => 16 H2O + 16 ATP + N2 + 8 Reducedferredoxin in the cytosol. reduced ferredoxin:dinitrogen oxidoreductase (ATP-hydrolysing) (EC 1.18.6.1), no gene assigned. KEGG R05185.